Path2Models BMID000000140685: Aflatoxin biosynthesis
Organism: Filifactor alocis (strain ATCC 35896 / D40 B5)
1 reaction and 4 genes.
The model assigns no subsystems; reactions are grouped by the KEGG pathway of their KEGG reaction, so a group may be only a fragment of its pathway. Arrows are two-way because the pipeline did not curate directions.

reaction | equation | compartment | EC | gene rule | PMID
Acetyl-CoA:carbon-dioxide ligase (ADP-forming) | H(+) + malonyl-CoA(5-) + ADP + phosphate <-> acetyl-CoA(4-) + ATP + bicarbonate | intracellular | 6.4.1.2 | HMPREF0389_RS06985 [HMPREF0389_00935] or accD [HMPREF0389_00936] or accC [HMPREF0389_00937] or accB [HMPREF0389_00938] | -

Genes: HMPREF0389_RS06985, accD, accC, accB